Cardiolipin Biosynthesis CL(20:4(5Z,8Z,11Z,14Z)/20:2(11Z,14Z)/20:5(5Z,8Z,11Z,14Z,17Z)/18:1(9Z)) (SMP0247120)

Organism: Homo sapiens
Category: Metabolite Pathway / Metabolic

Summary
Cardiolipin (CL) is an important component of the inner mitochondrial membrane where it constitutes about 20% of the total lipid composition. It is essential for the optimal function of numerous enzymes that are involved in mitochondrial energy metabolism (Wikipedia). Cardiolipin biosynthesis occurs mainly in the mitochondria, but there also exists an alternative synthesis route for CDP-diacylglycerol that takes place in the endoplasmic reticulum. This second route may supplement this pathway. All membrane-localized enzymes are coloured dark green in the image. First, dihydroxyacetone phosphate (or glycerone phosphate) from glycolysis is used by the cytosolic enzyme glycerol-3-phosphate dehydrogenase [NAD(+)] to synthesize sn-glycerol 3-phosphate. Second, the mitochondrial outer membrane enzyme glycerol-3-phosphate acyltransferase esterifies an acyl-group to the sn-1 position of sn-glycerol 3-phosphate to form 1-acyl-sn-glycerol 3-phosphate (lysophosphatidic acid or LPA). Third, the enzyme 1-acyl-sn-glycerol-3-phosphate acyltransferase converts LPA into phosphatidic acid (PA or 1,2-diacyl-sn-glycerol 3-phosphate) by esterifying an acyl-group to the sn-2 position of the glycerol backbone. PA is then transferred to the inner mitochondrial membrane to continue cardiolipin synthesis. Fourth, magnesium-dependent phosphatidate cytidylyltransferase catalyzes the conversion of PA into CDP-diacylglycerol. Fifth, CDP-diacylglycerol--glycerol-3-phosphate 3-phosphatidyltransferase synthesizes phosphatidylglycerophosphate (PGP). Sixth, phosphatidylglycerophosphatase and protein-tyrosine phosphatase dephosphorylates PGP to form phosphatidylglycerol (PG). Last, cardiolipin synthase catalyzes the synthesis of cardiolipin by transferring a phosphatidyl group from a second CDP-diacylglycerol to PG. It requires a divalent metal cation cofactor.

Reactions among these elements
1. Dihydroxyacetone phosphate + NADH => Glycerol 3-phosphate + NAD; enzyme: Glycerol-3-phosphate dehydrogenase [NAD(+)], cytoplasmic (GPD1)
2. Arachidonyl-CoA + Glycerol 3-phosphate => Coenzyme A + LysoPA(20:4(5Z,8Z,11Z,14Z)/0:0); enzyme: Glycerol-3-phosphate acyltransferase (GPAM)
3. LysoPA(20:4(5Z,8Z,11Z,14Z)/0:0) + Eicosadienoyl-CoA => PA(20:4(5Z,8Z,11Z,14Z)/20:2(11Z,14Z)) + Coenzyme A; enzyme: 1-Acyl-sn-glycerol-3-phosphate acyltransferase epsilon (AGPAT5)
4. Cytidine triphosphate + PA(20:4(5Z,8Z,11Z,14Z)/20:2(11Z,14Z)) => Pyrophosphate + CDP-DG(20:4(5Z,8Z,11Z,14Z)/20:2(11Z,14Z)); enzyme: Phosphatidate cytidylyltransferase 2 (CDS2)
5. CDP-DG(20:4(5Z,8Z,11Z,14Z)/20:2(11Z,14Z)) + Glycerol 3-phosphate => PGP(20:4(5Z,8Z,11Z,14Z)/20:2(11Z,14Z)) + Cytidine monophosphate; enzyme: CDP-diacylglycerol--glycerol-3-phosphate 3-phosphatidyltransferase, mitochondrial (PGS1)

Proteins
Glycerol-3-phosphate dehydrogenase [NAD(+)], cytoplasmic (GPD1, P21695); 1-Acyl-sn-glycerol-3-phosphate acyltransferase epsilon (AGPAT5, Q9NUQ2); Phosphatidate cytidylyltransferase 2 (CDS2, O95674); CDP-diacylglycerol--glycerol-3-phosphate 3-phosphatidyltransferase, mitochondrial (PGS1, Q32NB8); Phosphatidylglycerophosphatase and protein-tyrosine phosphatase 1 (PTPMT1, Q8WUK0); Cardiolipin synthase (CRLS1, Q9UJA2); Glycerol-3-phosphate acyltransferase

Genes in the diagram
GPAM

Metabolites
Arachidonyl-CoA; CDP-DG(20:4(5Z,8Z,11Z,14Z)/20:2(11Z,14Z)); Coenzyme A; Cytidine monophosphate; Cytidine triphosphate; Dihydroxyacetone phosphate; Eicosadienoyl-CoA; Glycerol 3-phosphate; Hydrogen Ion; LysoPA(20:4(5Z,8Z,11Z,14Z)/0:0); NAD; NADH; PA(20:4(5Z,8Z,11Z,14Z)/20:2(11Z,14Z)); PG(16:0/16:0); PGP(20:4(5Z,8Z,11Z,14Z)/20:2(11Z,14Z)); Phosphate; Pyrophosphate; Water

References
PMID 16678169, PMID 21173190, PMID 22409430, PMID 16460752, PMID 24549054, PMID 7772607, PMID 14702039, PMID 17974005